Glyoxylate and dicarboxylate metabolism - Burkholderia sp. CCGE1003
KEGG pathway bgf00630
Organism: Burkholderia sp. CCGE1003 (Prokaryotes > Bacteria > Betaproteobacteria > Burkholderia)
Genes are placed on KEGG's reference pathway by orthology. The organism may not use every step.
Class: Metabolism > Carbohydrate metabolism

## Glyoxylate cycle (module M00012, complete in this genome)
1) Acetyl-CoA + Oxaloacetate <=> Citrate. Citrate + CoA <=> Acetyl-CoA + H2O + Oxaloacetate (R00351, EC 2.3.3.1). Catalysed by citrate synthase: BC1003_4601, BC1003_2770.
2) Citrate <=> cis-Aconitate. Citrate <=> cis-Aconitate + H2O (R01325, EC 4.2.1.3). Catalysed by aconitate hydratase: BC1003_4613.
3) cis-Aconitate <=> Isocitrate. Isocitrate <=> cis-Aconitate + H2O (R01900, EC 4.2.1.3). Catalysed by aconitate hydratase: BC1003_4613.
4) Isocitrate => Glyoxylate. Isocitrate <=> Succinate + Glyoxylate (R00479, EC 4.1.3.1). Catalysed by isocitrate/methylisocitrate lyase: BC1003_1258.
5) Acetyl-CoA + Glyoxylate <=> (S)-Malate. (S)-Malate + CoA <=> Acetyl-CoA + H2O + Glyoxylate (R00472, EC 2.3.3.9). Catalysed by malate synthase: BC1003_1689, BC1003_1254.
6) (S)-Malate <=> Oxaloacetate. (S)-Malate + NAD+ <=> Oxaloacetate + NADH + H+ (R00342, EC 1.1.1.37). Catalysed by malate dehydrogenase: BC1003_4608.

## Photorespiration (module M00532, partly present)
1) D-Ribulose 1,5-bisphosphate => 2-Phosphoglycolate + 3-Phospho-D-glycerate. D-Ribulose 1,5-bisphosphate + Oxygen <=> 3-Phospho-D-glycerate + 2-Phosphoglycolate (R03140, EC 4.1.1.39). Catalysed by ribulose-bisphosphate carboxylase large chain: BC1003_5439; ribulose-bisphosphate carboxylase small chain: BC1003_5440.
2) 2-Phosphoglycolate => Glycolate. 2-Phosphoglycolate + H2O <=> Glycolate + Orthophosphate (R01334, EC 3.1.3.18). Catalysed by phosphoglycolate phosphatase: BC1003_3081, BC1003_2528, BC1003_5416.
3) Glycolate + Oxygen <=> Glyoxylate + Hydrogen peroxide (R00475, EC 1.1.3.15). Catalysed by glycolate dehydrogenase FAD-linked subunit: BC1003_0447; glycolate dehydrogenase FAD-binding subunit: BC1003_0446; glycolate dehydrogenase iron-sulfur subunit: BC1003_0445.
4) Hydrogen peroxide => Oxygen. 2 Hydrogen peroxide <=> Oxygen + 2 H2O (R00009, EC 1.11.1.6). Catalysed by catalase: BC1003_0439, BC1003_4179.
5) From the product of step 3: Glyoxylate + L-Glutamate => 2-Oxoglutarate + Glycine. Glycine + 2-Oxoglutarate <=> Glyoxylate + L-Glutamate (R00372, EC 2.6.1.44). Catalysed by alanine-glyoxylate transaminase / serine-glyoxylate transaminase / serine-pyruvate transaminase: BC1003_4693.
  Alternative to step 5: Glyoxylate => Glycine. L-Alanine + Glyoxylate <=> Pyruvate + Glycine (R00369, EC 2.6.1.44). Catalysed by alanine-glyoxylate transaminase / serine-glyoxylate transaminase / serine-pyruvate transaminase: BC1003_4693.
6) Glycine => L-Serine. 5,10-Methylenetetrahydrofolate + Glycine + H2O <=> Tetrahydrofolate + L-Serine (R00945, EC 2.1.2.1). Catalysed by glycine hydroxymethyltransferase: BC1003_0487, BC1003_5876.
7) L-Serine + Glyoxylate <=> Hydroxypyruvate + Glycine (R00588, EC 2.6.1.45). Catalysed by alanine-glyoxylate transaminase / serine-glyoxylate transaminase / serine-pyruvate transaminase: BC1003_4693.
8) Hydroxypyruvate => D-Glycerate. D-Glycerate + NAD+ <=> Hydroxypyruvate + NADH + H+ (R01388, EC 1.1.1.81). Catalysed by glyoxylate/hydroxypyruvate/2-ketogluconate reductase: BC1003_1871, BC1003_2536; glyoxylate/hydroxypyruvate reductase: BC1003_0191, BC1003_4338. Alternatively: D-Glycerate + NADP+ <=> Hydroxypyruvate + NADPH + H+ (R01392, EC 1.1.1.79, 1.1.1.81). Catalysed by glyoxylate/hydroxypyruvate/2-ketogluconate reductase: BC1003_1871, BC1003_2536; glyoxylate/hydroxypyruvate reductase: BC1003_0191, BC1003_4338.
9) D-Glycerate => 3-Phospho-D-glycerate. Reaction R01514. No gene is listed for this step.
10) From the product of step 7: Glycine => Ammonia. Glycine + Tetrahydrofolate + NAD+ <=> 5,10-Methylenetetrahydrofolate + Ammonia + CO2 + NADH + H+ (R01221, EC 1.4.1.27). Catalysed by glycine cleavage system P protein (glycine dehydrogenase): BC1003_3426; dihydrolipoyl dehydrogenase: BC1003_1155, BC1003_1987, BC1003_5962; glycine cleavage system T protein (aminomethyltransferase): BC1003_3424; glycine cleavage system H protein: BC1003_3425.

## Further reactions
  Acetyl-CoA => Acetoacetyl-CoA. 2 Acetyl-CoA <=> CoA + Acetoacetyl-CoA (R00238, EC 2.3.1.16, 2.3.1.9). Catalysed by acetyl-CoA C-acetyltransferase: BC1003_0202, BC1003_0698, BC1003_1557, BC1003_1562, BC1003_1641, BC1003_1956, BC1003_5944.
  Acetoacetyl-CoA => (R)-3-Hydroxybutanoyl-CoA. (R)-3-Hydroxybutanoyl-CoA + NADP+ <=> Acetoacetyl-CoA + NADPH + H+ (R01977, EC 1.1.1.36). Catalysed by acetoacetyl-CoA reductase: BC1003_1558, BC1003_1736.
  (R)-Methylmalonyl-CoA <=> Succinyl-CoA (R00833, EC 5.4.99.2). Catalysed by methylmalonyl-CoA mutase: BC1003_5806.
  Glyoxylate => 2-Hydroxy-3-oxopropanoate. 2 Glyoxylate <=> 2-Hydroxy-3-oxopropanoate + CO2 (R00013, EC 4.1.1.47). Catalysed by tartronate-semialdehyde synthase: BC1003_1497.
  Formate <=> CO2. Formate + NAD+ <=> H+ + CO2 + NADH (R00519, EC 1.17.1.9). Catalysed by formate dehydrogenase major subunit: BC1003_2621; formate dehydrogenase iron-sulfur subunit: BC1003_2620; formate dehydrogenase subunit delta: BC1003_2622; formate dehydrogenase subunit gamma: BC1003_2619.
  Glycolaldehyde <=> Glycolate. Glycolaldehyde + NAD+ + H2O <=> Glycolate + NADH + H+ (R01333, EC 1.2.1.21). Catalysed by lactaldehyde dehydrogenase / glycolaldehyde dehydrogenase: BC1003_1700.
  Glycolate <=> Glyoxylate. Glycolate + NADP+ <=> Glyoxylate + NADPH + H+ (R00465, EC 1.1.1.79). Catalysed by glyoxylate/hydroxypyruvate/2-ketogluconate reductase: BC1003_1871, BC1003_2536; glyoxylate/hydroxypyruvate reductase: BC1003_0191, BC1003_4338.
  Glycolate => Glyoxylate. Glycolate + Acceptor <=> Glyoxylate + Reduced acceptor (R00476, EC 1.1.99.14). Catalysed by glycolate dehydrogenase FAD-linked subunit: BC1003_0447; glycolate dehydrogenase FAD-binding subunit: BC1003_0446; glycolate dehydrogenase iron-sulfur subunit: BC1003_0445.
  L-Glutamate => L-Glutamine. ATP + L-Glutamate + Ammonia <=> ADP + Orthophosphate + L-Glutamine (R00253, EC 6.3.1.2). Catalysed by glutamine synthetase: BC1003_1140, BC1003_1768.
  Hydroxypyruvate <=> 2-Hydroxy-3-oxopropanoate (R01394, EC 5.3.1.22). Catalysed by hydroxypyruvate isomerase: BC1003_1496.
  D-Glycerate <=> 2-Hydroxy-3-oxopropanoate. D-Glycerate + NAD+ <=> 2-Hydroxy-3-oxopropanoate + NADH + H+ (R01745, EC 1.1.1.60). Catalysed by 2-hydroxy-3-oxopropionate reductase: BC1003_5686, BC1003_1495.
  D-Glycerate <=> 2-Hydroxy-3-oxopropanoate. D-Glycerate + NADP+ <=> 2-Hydroxy-3-oxopropanoate + NADPH + H+ (R01747, EC 1.1.1.60). Catalysed by 2-hydroxy-3-oxopropionate reductase: BC1003_5686, BC1003_1495.
  D-Glycerate => 2-Phospho-D-glycerate. D-Glycerate + ATP <=> 2-Phospho-D-glycerate + ADP (R08572, EC 2.7.1.165). Catalysed by glycerate 2-kinase: BC1003_1599.
  Acetate => Acetyl-CoA. ATP + Acetate + CoA <=> AMP + Diphosphate + Acetyl-CoA (R00235, EC 6.2.1.1). Catalysed by acetyl-CoA synthetase: BC1003_5574, BC1003_2250.
  4-Hydroxy-2-oxoglutarate <=> Pyruvate + Glyoxylate (R00470, EC 4.1.3.42). Catalysed by 2-dehydro-3-deoxyphosphogluconate aldolase / (4S)-4-hydroxy-2-oxoglutarate aldolase: BC1003_2949.
  N-Formylderivatives => Formate. N-Formyl-L-glutamate + H2O <=> Formate + L-Glutamate (R00525, EC 3.5.1.68). Catalysed by N-formylglutamate deformylase: BC1003_2180, BC1003_6042, BC1003_6032.
  N-Formylderivatives => Formate. 10-Formyltetrahydrofolate + H2O <=> Formate + Tetrahydrofolate (R00944, EC 3.5.1.10). Catalysed by formyltetrahydrofolate deformylase: BC1003_0332, BC1003_5886.
  N-Formylderivatives => Formate. L-Formylkynurenine + H2O <=> Formate + L-Kynurenine (R01959, EC 3.5.1.9). Catalysed by arylformamidase: BC1003_4449; arylformamidase: BC1003_2813.
  meso-Tartaric acid <=> 2-Hydroxy-3-oxosuccinate. meso-Tartaric acid + NAD+ <=> 2-Hydroxy-3-oxosuccinate + NADH + H+ (R02545, EC 1.1.1.93). Catalysed by tartrate dehydrogenase/decarboxylase / D-malate dehydrogenase: BC1003_4342, BC1003_4166.
  (R,R)-Tartaric acid <=> 2-Hydroxy-3-oxosuccinate. (R,R)-Tartaric acid + NAD+ <=> 2-Hydroxy-3-oxosuccinate + NADH + H+ (R06180, EC 1.1.1.93). Catalysed by tartrate dehydrogenase/decarboxylase / D-malate dehydrogenase: BC1003_4342, BC1003_4166.

## Modules complete in this genome
  Glyoxylate cycle (M00012)
  Glycine cleavage system (M00621)
